Limonene and pinene degradation in Thaumasiovibrio subtropicus
Subsystem of 1891207.3 (emmamglass/ProbioticsAndWomensHealth), a genome-scale metabolic model of Thaumasiovibrio subtropicus. It holds 4 reactions and 7 genes.
The model file names no subsystems; reactions are grouped by the subsystem or pathway that their identifiers have in BiGG, VMH, KEGG or MetaCyc, so a group may be only a fragment of its pathway.
The model names genes by KEGG entries, such as kphy:AOZ06_24390. These are probably homologs, not this organism's own genes.

1. 4-isopropenyl-7-methyloxepan-2-one lactonohydrolase, EC 3.1.1.83
   (4S,7R)-4-Isopropenyl-7-methyl-2-oxo-oxepanone + H2O -> (3S)-6-Hydroxy-3-isopropenyl-heptanoate + H+  (cytosol)
   Genes: kphy:AOZ06_24390 or lmoi:VV02_08280 or lmoi:VV02_16325

2. cis-2-Methyl-5-isopropylhexa-2,5-dienoyl-CoA hydro-lyase, EC 4.2.1.17
   cis-2-Methyl-5-isopropylhexa-2,5-dienoyl-CoA + H2O <-> 3-Hydroxy-2,6-dimethyl-5-methylene-heptanoyl-CoA  (cytosol)
   Genes: bmur:ABE28_004470 or pgb:H744_2c1167 or ppr:PBPRA0064

3. trans-2-Methyl-5-isopropylhexa-2,5-dienoyl-CoA hydro-lyase, EC 4.2.1.17
   trans-2-Methyl-5-isopropylhexa-2,5-dienoyl-CoA + H2O <-> 3-Hydroxy-2,6-dimethyl-5-methylene-heptanoyl-CoA  (cytosol)
   Genes: bmur:ABE28_004470 or pgb:H744_2c1167 or ppr:PBPRA0064

4. Perillyl-alcohol:NAD+ oxidoreductase, EC 1.1.1.144
   Perillyl alcohol + NAD <-> Perillaldehyde + NADH + H+  (cytosol)
   Genes: ag:AAC25032